beta-Alanine metabolism in Mesorhizobium ciceri bv. biserrulae (strain HAMBI 2942 / LMG 23838 / WSM1271)
Subsystem of Path2Models BMID000000140976, a genome-scale metabolic model of Mesorhizobium ciceri bv. biserrulae (strain HAMBI 2942 / LMG 23838 / WSM1271). It holds 12 reactions and 21 genes.
The model assigns no subsystems; reactions are grouped by the KEGG pathway of their KEGG reaction, so a group may be only a fragment of its pathway. Arrows are two-way because the pipeline did not curate directions.

reaction | equation | compartment | EC | gene rule | PMID
4-aminobutanal:NAD+ 1-oxidoreductase | H2O + 4-ammoniobutanal + NAD(+) <=> 2 H(+) + NADH(2-) + 4-aminobutanoate | intracellular | 1.2.1.-, 1.2.1.19, 1.2.1.3 | Mesci_0148 or Mesci_0274 or Mesci_1990 or Mesci_5394 | -
3-Oxopropanoate:NAD+ oxidoreductase (decarboxylating, CoA-acetylating) | CoA + 3-oxopropanoate + NAD(+) <=> NADH(2-) + CO(2) + acetyl-CoA(4-) | intracellular | 1.2.1.-, 1.2.1.18, 1.2.1.27 | Mesci_1228 or MetaCyc_GHQ5_1237_MONOMER | -
3-Oxopropanoate:NADP+ oxidoreductase (decarboxylating, CoA-acetylating) | CO(2) + acetyl-CoA(4-) + NADPH <=> CoA + 3-oxopropanoate + NADP(+) | intracellular | 1.2.1.-, 1.2.1.18 | Mesci_1228 | -
L-Alanine:3-oxopropanoate aminotransferase | 3-oxopropanoate + L-alanine zwitterion <=> beta-alanine zwitterion + pyruvate | intracellular | 2.6.1.18 | Mesci_3099 or Mesci_0044 or Mesci_5288 | -
beta-alanine:2-oxoglutarate aminotransferase | 3-oxopropanoate + L-glutamate <=> beta-alanine zwitterion + 2-oxoglutarate | intracellular | 2.6.1.19, 2.6.1.55 | Mesci_0044 or Mesci_5288 or Mesci_3099 | -
(R)-Pantoate:beta-alanine ligase (AMP-forming) | H(+) + diphosphate(3-) + AMP + (R)-pantothenate <=> beta-alanine zwitterion + ATP + (R)-pantoate | intracellular | 6.3.2.1 | Mesci_3551 or Mesci_5574 or MetaCyc_GHQ5_3594_MONOMER or MetaCyc_GHQ5_5636_MONOMER | -
3-aminopropanal:NAD+ oxidoreductase | H2O + 3-ammoniopropanal + NAD(+) <=> 2 H(+) + NADH(2-) + beta-alanine zwitterion | intracellular | 1.2.1.-, 1.2.1.19, 1.2.1.3, 1.2.1.5, 1.2.1.8 | Mesci_0274 or Mesci_1990 or Mesci_5394 | -
N-Carbamoyl-beta-alanine amidohydrolase | 2 H(+) + H2O + N-carbamoyl-beta-alaninate <=> CO(2) + beta-alanine zwitterion + NH4(+) | intracellular | 3.5.1.6 | - | -
5,6-Dihydrouracil:NADP+ oxidoreductase | H(+) + uracil + NADPH <=> NADP(+) + 5,6-dihydrouracil | intracellular | 1.3.1.1, 1.3.1.2 | MetaCyc_GHQ5_3120_MONOMER | -
5,6-Dihydrouracil amidohydrolase | H2O + 5,6-dihydrouracil <=> H(+) + N-carbamoyl-beta-alaninate | intracellular | 3.5.2.2 | Mesci_3102 or MetaCyc_GHQ5_745_MONOMER or MetaCyc_GHQ5_3136_MONOMER | -
Propanoyl-CoA:(acceptor) 2,3-oxidoreductase | H(+) + propionyl-CoA(4-) + FAD <=> H(+) + FADH2 + acryloyl-CoA(4-) | intracellular | 1.3.8.7, 1.3.99.3 | Mesci_0109 or Mesci_6003 | -
3-Hydroxypropionyl-CoA hydro-lyase | H2O + acryloyl-CoA(4-) <=> 3-hydroxypropanoyl-CoA(4-) | intracellular | 4.2.1.116, 4.2.1.17 | Mesci_6001 or Mesci_6037 | -

Genes: Mesci_3102, MetaCyc_GHQ5_745_MONOMER, MetaCyc_GHQ5_3136_MONOMER, Mesci_0148, Mesci_0274, Mesci_1990, Mesci_5394, Mesci_0109, Mesci_6003, Mesci_6001, Mesci_6037, Mesci_1228, MetaCyc_GHQ5_1237_MONOMER, Mesci_3099, Mesci_0044, Mesci_5288, Mesci_3551, Mesci_5574, MetaCyc_GHQ5_3594_MONOMER, MetaCyc_GHQ5_5636_MONOMER, MetaCyc_GHQ5_3120_MONOMER